benzoate biosynthesis I (CoA-dependent, beta-oxidative) in Zea mays
Subsystem of Evidenced-Zma-Model_SEED_model (cropsinsilico/tissue-specific-FBA-models), a genome-scale metabolic model of Zea mays. It holds 3 reactions.
The model file names no subsystems; reactions are grouped by the subsystem or pathway that their identifiers have in BiGG, VMH, KEGG or MetaCyc, so a group may be only a fragment of its pathway.

reaction | equation | compartment | EC | gene rule | PMID
RXN-2005 | H2O + Benzoyl-CoA → Benzoate + CoA + H+ | peroxisome_0 | - | unknown gene | -
RXN-2005 | Benzoyl-CoA + H2O → Benzoate + CoA + H+ | plastid_0 | - | unknown gene | -
RXN-2005 | H2O + Benzoyl-CoA → Benzoate + CoA + H+ | cytosol_0 | - | unknown gene | -